GCA_000026225.1 (dienerlab/2026_strain_course): pyruvate fermentation to isobutanol (engineered)
Organism: an organism or community that the file does not name
39 reactions and 21 genes.

- NAD + Ethanol <-> H+ + NADH + Acetaldehyde in the cytosol. Ethanol:NAD+ oxidoreductase (EC 1.1.1.1), encoded by CU928158_2_1405 or CU928158_2_1488 or CU928158_2_1617 or CU928158_2_1886 or CU928158_2_3405 or CU928158_2_3656 or CU928158_2_667.
- NAD + Glycerol <-> H+ + NADH + D-Glyceraldehyde in the cytosol. Glycerol:NAD+ oxidoreductase (EC 1.1.1.1), encoded by CU928158_2_1405 or CU928158_2_1488 or CU928158_2_1617 or CU928158_2_1704 or CU928158_2_1886 or CU928158_2_218 or CU928158_2_2475 or CU928158_2_2540 or CU928158_2_2797 or CU928158_2_2806 or CU928158_2_3405 or CU928158_2_3656 or CU928158_2_667.
- NAD + Retinol <-> H+ + NADH + Retinal in the cytosol. Retinol:NAD+ oxidoreductase (EC 1.1.1.1), encoded by CU928158_2_1405 or CU928158_2_1488 or CU928158_2_1617 or CU928158_2_1886 or CU928158_2_3405 or CU928158_2_3656 or CU928158_2_667.
- NADH + Mevaldate -> NAD + Mevalonic acid in the cytosol. (R)-Mevalonate:NAD+ oxidoreductase (EC 1.1.1.1), encoded by CU928158_2_1405 or CU928158_2_1488 or CU928158_2_1617 or CU928158_2_1886 or CU928158_2_3405 or CU928158_2_3656 or CU928158_2_667.
- H+ + NADH + Propanal <-> NAD + Optal in the cytosol. Propane-1,3-diol:NAD+ 1-oxidoreductase (EC 1.1.1.1), encoded by CU928158_2_1405 or CU928158_2_1488 or CU928158_2_1617 or CU928158_2_1886 or CU928158_2_3405 or CU928158_2_3656 or CU928158_2_667.
- NAD + 2-phenylethanol <-> H+ + NADH + alpha-Tolualdehyde in the cytosol. Phenylethylalcohol:NAD+ oxidoreductase (EC 1.1.1.1), encoded by CU928158_2_1405 or CU928158_2_1488 or CU928158_2_1617 or CU928158_2_1886 or CU928158_2_3405 or CU928158_2_3656 or CU928158_2_667.
- NAD + Tyrosol <-> H+ + NADH + 4-Hydroxyphenylacetaldehyde in the cytosol. 4-Hydroxyphenylethanol:NAD+ oxidoreductase (EC 1.1.1.1), encoded by CU928158_2_1405 or CU928158_2_1488 or CU928158_2_1617 or CU928158_2_1886 or CU928158_2_3405 or CU928158_2_3656 or CU928158_2_667.
- NAD + 5beta-Cholestane-3alpha,7alpha,26-triol <-> H+ + NADH + 3alpha,7alpha-Dihydroxy-5beta-cholestan-26-al in the cytosol. rxn03282 (EC 1.1.1.1), encoded by CU928158_2_1405 or CU928158_2_1488 or CU928158_2_1617 or CU928158_2_1886 or CU928158_2_3405 or CU928158_2_3656 or CU928158_2_667.
- NAD + 3,4-Dihydroxyphenylethyleneglycol <-> H+ + NADH + 3,4-Dihydroxymandelaldehyde in the cytosol. 3,4-Dihydroxyphenylethyleneglycol:NAD+ oxidoreductase (EC 1.1.1.1), encoded by CU928158_2_1405 or CU928158_2_1488 or CU928158_2_1617 or CU928158_2_1886 or CU928158_2_3405 or CU928158_2_3656 or CU928158_2_667.
- NAD + Isoamyl alcohol <-> H+ + NADH + 3-Methylbutanal in the cytosol. 3-Methylbutanol:NAD(P) oxidoreductase (EC 1.1.1.1), encoded by CU928158_2_1405 or CU928158_2_1488 or CU928158_2_1617 or CU928158_2_1886 or CU928158_2_3405 or CU928158_2_3656 or CU928158_2_667.
- NAD + 1-Naphthalenemethanol <-> H+ + NADH + 1-Naphthaldehyde in the cytosol. 1-hydroxymethylnaphthalene:NAD+ oxidoreductase (EC 1.1.1.1), encoded by CU928158_2_1405 or CU928158_2_1488 or CU928158_2_1617 or CU928158_2_1886 or CU928158_2_3405 or CU928158_2_3656 or CU928158_2_667.
- NAD + (2-Naphthyl)methanol <-> H+ + NADH + 2-Naphthaldehyde in the cytosol. (2-naphthyl)methanol:NAD+ oxidoreductase (EC 1.1.1.1), encoded by CU928158_2_1405 or CU928158_2_1488 or CU928158_2_1617 or CU928158_2_1886 or CU928158_2_3405 or CU928158_2_3656 or CU928158_2_667.
- H+ + NADH + Chloral hydrate -> H2O + NAD + Trichloroethanol in the cytosol. Trichloroethanol:NAD+ oxidoreductase (EC 1.1.1.1), encoded by CU928158_2_1405 or CU928158_2_1488 or CU928158_2_1617 or CU928158_2_1886 or CU928158_2_3405 or CU928158_2_3656 or CU928158_2_667.
- H+ + NADH + Aldophosphamide <-> NAD + Alcophosphamide in the cytosol. alcophosphamide:NAD+ oxidoreductase (EC 1.1.1.1), encoded by CU928158_2_1405 or CU928158_2_1488 or CU928158_2_1617 or CU928158_2_1886 or CU928158_2_3405 or CU928158_2_3656 or CU928158_2_667.
- NAD + 2-Phenyl-1,3-propanediol monocarbamate <-> H+ + NADH + 3-Carbamoyl-2-phenylpropionaldehyde in the cytosol. 2-phenyl-1,3-propanediol monocarbamate:NAD+ oxidoreductase (EC 1.1.1.1), encoded by CU928158_2_1405 or CU928158_2_1488 or CU928158_2_1617 or CU928158_2_1886 or CU928158_2_3405 or CU928158_2_3656 or CU928158_2_667.
- NAD + 4-Hydroxy-5-phenyltetrahydro-1,3-oxazin-2-one <-> H+ + NADH + 5-Phenyl-1,3-oxazinane-2,4-dione in the cytosol. 4-hydroxy-5-phenyltetrahydro-1,3-oxazin-2-one:NAD+ oxidoreductase (EC 1.1.1.1), encoded by CU928158_2_1405 or CU928158_2_1488 or CU928158_2_1617 or CU928158_2_1886 or CU928158_2_3405 or CU928158_2_3656 or CU928158_2_667.
- CO2 + 2-methylpropanal -> H+ + 3-Methyl-2-oxobutanoate in the cytosol. 3-Methyl-2-oxobutanoate decarboxylase (EC 4.1.1.72), no gene assigned.
- H+ + NADH + 2-methylpropanal -> NAD + Isobutyl alcohol in the cytosol. aldehyde dehydrogenase (isobutyl alcohol, NAD) (EC 1.1.1.1), encoded by CU928158_2_1405 or CU928158_2_1488 or CU928158_2_1617 or CU928158_2_1886 or CU928158_2_3405 or CU928158_2_3656 or CU928158_2_667.
- NAD + trans-3-Chloro-2-propene-1-ol <-> H+ + NADH + 3-Chloroallyl aldehyde in the cytosol. trans-3-Chloro-2-propene-1-ol:NAD+ oxidoreductase (EC 1.1.1.1), encoded by CU928158_2_1405 or CU928158_2_1488 or CU928158_2_1617 or CU928158_2_1886 or CU928158_2_3405 or CU928158_2_3656 or CU928158_2_667.
- NAD + cis-3-Chloro-2-propene-1-ol <-> H+ + NADH + cis-3-Chloroallyl aldehyde in the cytosol. cis-3-Chloro-2-propene-1-ol:NAD+ oxidoreductase (EC 1.1.1.1), encoded by CU928158_2_1405 or CU928158_2_1488 or CU928158_2_1617 or CU928158_2_1886 or CU928158_2_3405 or CU928158_2_3656 or CU928158_2_667.
- NADP + (2R)-2,3-dihydroxy-3-methylbutanoate <-> H+ + NADPH + (2S)-2-hydroxy-2-methyl-3-oxobutanoate in the cytosol. (R)-2,3-Dihydroxy-3-methylbutanoate:NADP+ oxidoreductase (isomerizing) (EC 1.1.1.86), encoded by CU928158_2_3539.
- TPP + (2S)-2-hydroxy-2-methyl-3-oxobutanoate <-> Pyruvate + 2-Hydroxyethyl-ThPP in the cytosol. (S)-2-Acetolactate pyruvate-lyase (carboxylating) (EC 2.2.1.6), encoded by (CU928158_2_3545 or CU928158_2_3753 or CU928158_2_94 or CU928158_2_945) and CU928158_2_95.
- H+ + 2 Pyruvate -> CO2 + ALCTT in the cytosol. pyruvate:pyruvate acetaldehydetransferase (decarboxylating) (EC 2.2.1.6), encoded by (CU928158_2_3545 or CU928158_2_3753 or CU928158_2_94 or CU928158_2_945) and CU928158_2_95.
- ALCTT + TPP <-> Pyruvate + 2-Hydroxyethyl-ThPP in the cytosol. 2-Acetolactate pyruvate-lyase (carboxylating) (EC 2.2.1.6), encoded by (CU928158_2_3545 or CU928158_2_3753 or CU928158_2_94 or CU928158_2_945) and CU928158_2_95.
- H+ + Pyruvate + TPP -> CO2 + 2-Hydroxyethyl-ThPP in the cytosol. pyruvate:thiamin diphosphate acetaldehydetransferase (decarboxylating) (EC 2.2.1.6), encoded by (CU928158_2_3545 or CU928158_2_3753 or CU928158_2_94 or CU928158_2_945) and CU928158_2_95.
- 2-Hydroxyethyl-ThPP + 2-Oxobutyrate <-> TPP + 2-Aceto-2-hydroxybutanoate in the cytosol. (S)-2-Aceto-2-hydroxybutanoate pyruvate-lyase (carboxylating) (EC 2.2.1.6), encoded by (CU928158_2_3545 or CU928158_2_3753 or CU928158_2_94 or CU928158_2_945) and CU928158_2_95.
- 2-Aceto-2-hydroxybutanoate <-> (R)-3-Hydroxy-3-methyl-2-oxopentanoate in the cytosol. (S)-2-Aceto-2-hydroxybutanoate:NADP+ oxidoreductase (isomerizing) (EC 1.1.1.86), encoded by CU928158_2_3539.
- NADP + 2,3-Dihydroxy-3-methylvalerate <-> H+ + NADPH + (R)-3-Hydroxy-3-methyl-2-oxopentanoate in the cytosol. (R)-2,3-Dihydroxy-3-methylpentanoate:NADP+ oxidoreductase (isomerizing) (EC 1.1.1.86), encoded by CU928158_2_3539.
- H+ + NADPH + 2-Aceto-2-hydroxybutanoate <-> NADP + 2,3-Dihydroxy-3-methylvalerate in the cytosol. ketol-acid reductoisomerase (2-Acetolactate) (EC 1.1.1.86), encoded by CU928158_2_3539.
- 2,3-Dihydroxy-3-methylvalerate -> H2O + 3MOP in the cytosol. (R)-2,3-Dihydroxy-3-methylpentanoate hydro-lyase (EC 4.2.1.9), encoded by CU928158_2_1140 or CU928158_2_3542.
- H+ + 3MOP -> CO2 + 2-Methylbutanal in the cytosol. (3S)-3-Methyl-2-oxopentanoate carboxy-lyase (EC 4.1.1.72), no gene assigned.
- 2,3-Dihydroxy-3-methylvalerate -> H2O + (R)-2-Oxo-3-methylpentanoate in the cytosol. dihydroxy-acid dehydratase (2,3-dihydroxy-3-methylpentanoate) (EC 4.2.1.9), encoded by CU928158_2_1140 or CU928158_2_3542.
- H+ + Pyruvate + 2-Oxobutyrate -> CO2 + 2-Aceto-2-hydroxybutanoate in the cytosol. pyruvate:2-oxobutanoate acetaldehydetransferase (decarboxylating) (EC 2.2.1.6), encoded by (CU928158_2_3545 or CU928158_2_3753 or CU928158_2_94 or CU928158_2_945) and CU928158_2_95.
- H+ + 2 Pyruvate -> CO2 + (2S)-2-hydroxy-2-methyl-3-oxobutanoate in the cytosol. pyruvate:pyruvate acetaldehydetransferase (decarboxylating) (EC 2.2.1.6), encoded by (CU928158_2_3545 or CU928158_2_3753 or CU928158_2_94 or CU928158_2_945) and CU928158_2_95.
- (2S)-2-hydroxy-2-methyl-3-oxobutanoate <-> 2-Oxo-3-hydroxyisovalerate in the cytosol. (S)-2-Acetolactate methylmutase (EC 1.1.1.86), encoded by CU928158_2_3539.
- NADP + 2,3-Dihydroxy-isovalerate <-> H+ + NADPH + 2-Oxo-3-hydroxyisovalerate in the cytosol. (R)-2,3-Dihydroxy-3-methylbutanoate:NADP+ oxidoreductase (isomerizing) (EC 1.1.1.86), encoded by CU928158_2_3539.
- H+ + ALCTT + NADPH -> NADP + 2,3-Dihydroxy-isovalerate in the cytosol. 2,3-Dihydroxy-3-methylbutanoate:NADP+ oxidoreductase (isomerizing) (EC 1.1.1.86), encoded by CU928158_2_3539.
- 2,3-Dihydroxy-isovalerate -> H2O + 3-Methyl-2-oxobutanoate in the cytosol. 2,3-Dihydroxy-3-methylbutanoate hydro-lyase (EC 4.2.1.9), encoded by CU928158_2_1140 or CU928158_2_3542.
- (2R)-2,3-dihydroxy-3-methylbutanoate -> H2O + 3-Methyl-2-oxobutanoate in the cytosol. (R)-2,3-Dihydroxy-3-methylbutanoate hydro-lyase (EC 4.2.1.9), encoded by CU928158_2_1140 or CU928158_2_3542.